One subsystem of 203275.8 (emmamglass/ProbioticsAndWomensHealth), a genome-scale metabolic model of Tannerella forsythia 92A2: 30 reactions and 31 genes.
The model file names no subsystems; reactions are grouped by the subsystem or pathway that their identifiers have in BiGG, VMH, KEGG or MetaCyc, so a group may be only a fragment of its pathway.
Gene identifiers with a prefix, such as tfo:BFO_0583, appear to be sequence matches in KEGG and can belong to other species.

1. Hydroxymethylbilane hydro-lyase(cyclizing), EC 4.2.1.75
   Hydroxymethylbilane <=> UroporphyrinogenIII + H2O  (cytosol)
   Genes: tfo:BFO_0583 or ial:IALB_0540

2. Magnesium-protoporphyrin IX chelatase, EC 6.6.1.1
   Mg + Protoporphyrin + H2O + ATP <=> ADP + Mg-protoporphyrin IX + Phosphate + 3 H+  (cytosol)
   Genes: mka:MK0192

3. S-Adenosyl-L-methionine:precorrin-3B C17-methyltransferase, EC 2.1.1.131
   Precorrin 3B + S-Adenosyl-L-methionine <=> Precorrin 4 + S-Adenosyl-homocysteine + 2 H+  (cytosol)
   Genes: cace:CACET_c00640 or lba:Lebu_0415

4. precorrin-3B C17-methyltransferase, EC 2.1.1.131
   Cobalt-precorrin 3 + S-Adenosyl-L-methionine <=> Cobalt-precorrin 4 + S-Adenosyl-homocysteine + H+  (cytosol)
   Genes: cace:CACET_c00640 or lba:Lebu_0415

5. S-Adenosyl-L-Methionine:Cobalt-Precorrin-5B (C1)-Methyltransferase, EC 2.1.1.195
   Cobalt-precorrin 5B + S-Adenosyl-L-methionine <=> Cobalt-precorrin 6 + S-Adenosyl-homocysteine + H+  (cytosol)
   Genes: fpr:FP2_02770 or tfo:BFO_2783 or pth:PTH_0951 or fpa:FPR_29210

6. S-adenosyl-L-methionine:precorrin-4 C11 methyltransferase, EC 2.1.1.133
   S-Adenosyl-L-methionine + Precorrin 4 <=> Precorrin 5 + S-Adenosyl-homocysteine + H+  (cytosol)
   Genes: tjr:TherJR_1567

7. Precorrin-4 C11-Methyltransferase, EC 2.1.1.133
   S-Adenosyl-L-methionine + Cobalt-precorrin 4 <=> Cobalt-precorrin 5 + S-Adenosyl-homocysteine  (cytosol)
   Genes: tjr:TherJR_1567

8. S-Adenosyl-L-Methionine:1-Precorrin-6Y C5,15-Methyltransferase (C-12-Decarboxylating), EC 2.1.1.132
   Precorrin 6B + 2 S-Adenosyl-L-methionine <=> Precorrin 8 + CO2 + 2 S-Adenosyl-homocysteine + 2 H+  (cytosol)
   Genes: tfo:BFO_2781

9. S-Adenosyl-L-methionine:precorrin-4 C20-methyltransferase, EC 2.1.1.130
   Precorrin 2 + S-Adenosyl-L-methionine <=> Precorrin 3A + S-Adenosyl-homocysteine + H+  (cytosol)
   Genes: tfo:BFO_1395

10. S-adenosyl-L-methionine:cobalt-factor-II C20-methyltransferase, EC 2.1.1.151
   S-Adenosyl-L-methionine + Cobalt-precorrin 2 <=> Cobalt-factor III + S-Adenosyl-homocysteine + H+  (cytosol)
   Genes: tfo:BFO_1395

11. ATP:cobinamide Cobeta-adenosyltransferase, EC 2.5.1.17
   Cobinamide + ATP <=> Triphosphate + Adenosyl cobinamide  (cytosol)
   Genes: tfo:BFO_1320 or tfo:BFO_2779

12. ATP:cob(I)yrinic acid-a,c-diamide Cobeta-adenosyltransferase, EC 2.5.1.17
   Cob(I)yrinate diamide + ATP <=> Adenosyl cobyrinate diamide + Triphosphate  (cytosol)
   Genes: tfo:BFO_1320 or tfo:BFO_2779

13. Atp:Cob(I)Alamin Co-Beta-Adenosyltransferase, EC 2.5.1.17
   Cbl + ATP <=> Calomide + Triphosphate  (cytosol)
   Genes: tfo:BFO_1320 or tfo:BFO_2779

14. Cobs, EC 2.7.8.26
   Adenosylcobinamide-GDP + alpha-Ribazole <=> H+ + GMP + Calomide  (cytosol)
   Genes: tfo:BFO_0902

15. adenosylcobyric acid synthase (glutamine-hydrolysing), EC 6.3.5.10
   4 H2O + 4 ATP + 4 L-Glutamine + Adenosyl cobyrinate diamide <=> Adenosylcobyric acid + 4 ADP + 4 Phosphate + 4 L-Glutamate + 4 H+  (cytosol)
   Genes: tfo:BFO_1844

16. Cobyrinate:L-Glutamine Amido-Ligase (Adp-Forming), EC 6.3.5.11
   Cobyrinate + 2 H2O + 2 ATP + 2 L-Glutamine <=> 2 ADP + 2 Phosphate + 2 L-Glutamate + 2 H+ + Cob(II)yrinate diamide  (cytosol)
   Genes: tfo:BFO_0026

17. rxn06887, EC 6.3.5.9
   Hydrogenobyrinate + 2 H2O + 2 ATP + 2 L-Glutamine <=> 2 ADP + 2 Phosphate + 2 L-Glutamate + 2 H+ + Hydrogenobyrinate diamide  (cytosol)
   Genes: tfo:BFO_0026

18. Hydrogenobyrinic-Acid-A,C-Diamide:Cobalt Cobalt-Ligase (Adp-Forming), EC 6.6.1.2
   Hydrogenobyrinate diamide + H2O + ATP + Co2+ <=> Cob(II)yrinate diamide + ADP + Phosphate + 5 H+  (cytosol)
   Genes: tfo:BFO_2075

19. Adenosylcobinamide-Phosphate Synthase, EC 6.3.1.10
   (R)-1-Aminopropan-2-yl phosphate + ATP + Adenosylcobyric acid <=> Adenosyl cobinamide phosphate + ADP + Phosphate + H+  (cytosol)
   Genes: tfo:BFO_1843

20. rxn04413, EC 2.7.1.156
   GTP + Adenosyl cobinamide <=> GDP + H+ + Adenosyl cobinamide phosphate  (cytosol)
   Genes: tfo:BFO_0479

21. Adenosyl cobinamide phosphate guanyltransferase, EC 2.7.7.62
   GTP + Adenosyl cobinamide phosphate <=> Adenosylcobinamide-GDP + PPi  (cytosol)
   Genes: tfo:BFO_0479

22. Adenosyl cobinamide kinase, EC 2.7.1.156
   Adenosyl cobinamide + ATP <=> Adenosyl cobinamide phosphate + ADP + H+  (cytosol)
   Genes: tfo:BFO_0479

23. adenosylcobyric acid:(R)-1-aminopropan-2-ol ligase (ADP-forming), EC 6.3.1.10
   1-Aminopropan-2-ol + ATP + Adenosylcobyric acid <=> ADP + Phosphate + H+ + Adenosyl cobinamide  (cytosol)
   Genes: tfo:BFO_1843

24. Anaerobic Cobalt Chelatase, EC 4.99.1.3
   Co2+ + Sirohydrochlorin <=> Cobalt-precorrin 2 + 2 H+  (cytosol)
   Genes: kal:KALB_1452 or tfo:BFO_2214

25. Coproporphyrinogen-Iii:S-Adenosyl-L-Methionine Oxidoreductase(Decarboxylating), EC 1.3.98.3, 1.3.99.22
   CoproporphyrinogenIII + 2 S-Adenosyl-L-methionine <=> ProtoporphyrinogenIX + 2 5'-Deoxyadenosine + 2 CO2 + 2 L-Methionine  (cytosol)
   Genes: csr:Cspa_c34350 or dys:G7050_03970 or buy:D8S85_13420

26. CobT, EC 2.4.2.21
   Dimethylbenzimidazole + Nicotinate ribonucleotide <=> H+ + Niacin + alpha-Ribazole 5'-phosphate  (cytosol)
   Genes: bpsa:BBU_1201 or tfo:BFO_0903

27. alpha-ribazole 5-phosphate phosphatase, EC 3.1.3.73
   alpha-Ribazole 5'-phosphate + H2O => alpha-Ribazole + Phosphate  (cytosol)
   Genes: tfo:BFO_0901

28. L-threonine-O-3-phosphate carboxy-lyase, EC 4.1.1.81
   L-Threonine phosphate + H+ => CO2 + (R)-1-Aminopropan-2-yl phosphate  (cytosol)
   Genes: tfo:BFO_1845

29. Ferroxidase, Iron Ii:Oxygen Oxidoreductase, EC 1.16.3.1
   4 Fe2+ + O2 + 4 H+ <=> 4 fe3 + 2 H2O  (cytosol)
   Genes: mik:FOE78_15645

30. Atp-Dependent Ferredoxin:Protochlorophyllide-A 7,8-Oxidoreductase, EC 1.18.-.-, 1.3.7.7
   Protochlorophyllide + H2O + ATP + H+ <=> Chlorophyllide + ADP + Phosphate  (cytosol)
   Genes: pros:CHL67_10665

Subsystem: Porphyrin and chlorophyll metabolism